# Cardiolipin Biosynthesis CL(a-13:0/i-22:0/i-14:0/a-13:0) (SMP0048622, PW049529)

Organism: Homo sapiens
Category: Disease

## Summary
Cardiolipin (CL) is an important component of the inner mitochondrial membrane where it constitutes about 20% of the total lipid composition. It is essential for the optimal function of numerous enzymes that are involved in mitochondrial energy metabolism. (Wikipedia) Cardiolipin biosynthesis occurs mainly in the mitochondria, but there also exists an alternative synthesis route for CDP-diacylglycerol that takes place in the endoplasmic reticulum. This second route may supplement this pathway. All membrane-localized enzymes are coloured dark green in the image. First, dihydroxyacetone phosphate (or glycerone phosphate) from glycolysis is used by the cytosolic enzyme glycerol-3-phosphate dehydrogenase [NAD(+)] to synthesize sn-glycerol 3-phosphate. Second, the mitochondrial outer membrane enzyme glycerol-3-phosphate acyltransferase esterifies an acyl-group to the sn-1 position of sn-glycerol 3-phosphate to form 1-acyl-sn-glycerol 3-phosphate (lysophosphatidic acid or LPA). Third, the enzyme 1-acyl-sn-glycerol-3-phosphate acyltransferase converts LPA into phosphatidic acid (PA or 1,2-diacyl-sn-glycerol 3-phosphate) by esterifying an acyl-group to the sn-2 position of the glycerol backbone. PA is then transferred to the inner mitochondrial membrane to continue cardiolipin synthesis. Fourth, magnesium-dependent phosphatidate cytidylyltransferase catalyzes the conversion of PA into CDP-diacylglycerol. Fifth, CDP-diacylglycerol--glycerol-3-phosphate 3-phosphatidyltransferase synthesizes phosphatidylglycerophosphate (PGP). Sixth, phosphatidylglycerophosphatase and protein-tyrosine phosphatase dephosphorylates PGP to form phosphatidylglycerol (PG). Last, cardiolipin synthase catalyzes the synthesis of cardiolipin by transferring a phosphatidyl group from a second CDP-diacylglycerol to PG. It requires a divalent metal cation cofactor. Newly synthesized cardiolipins undergo remodeling, a process carried out by the enzyme tafazzin. A mutated tafazzin gene disrupts this post-synthetic remodeling and causes Barth syndrome (BTHS), an X-linked human disease (PMID: 16973164). BTHS patients seem to lack acyl specificity and consequently, many potential cardiolipin species can exist (PMID: 16226238).

## Reactions
1. NADH + Dihydroxyacetone phosphate + Hydrogen Ion => NAD + Glycerol 3-phosphate; catalysed by Glycerol-3-phosphate dehydrogenase [NAD(+)], cytoplasmic (GPD1)
2. Anteisotridecanoyl-CoA + Glycerol 3-phosphate => Coenzyme A + LPA(a-13:0/0:0); catalysed by Glycerol-3-phosphate acyltransferase 1, mitochondrial (GPAM)
3. LPA(a-13:0/0:0) + Isodocosanoyl-CoA => Coenzyme A + PA(a-13:0/i-22:0); catalysed by 1-acyl-sn-glycerol-3-phosphate acyltransferase epsilon (AGPAT5)
4. Cytidine triphosphate + PA(a-13:0/i-22:0) => CDP-DG(a-13:0/i-22:0) + Pyrophosphate; catalysed by Phosphatidate cytidylyltransferase 2 (CDS2); EC 2.7.7.41
5. CDP-DG(a-13:0/i-22:0) + Glycerol 3-phosphate => PGP(a-13:0/i-22:0) + Cytidine monophosphate; catalysed by CDP-diacylglycerol--glycerol-3-phosphate 3-phosphatidyltransferase, mitochondrial (PGS1); EC 2.7.8.5
6. PGP(a-13:0/i-22:0) + Water => PG(a-13:0/i-22:0) + Phosphate; catalysed by Phosphatidylglycerophosphatase and protein-tyrosine phosphatase 1 (PTPMT1)
7. CDP-DG(i-14:0/a-13:0) + PG(a-13:0/i-22:0) => Cytidine monophosphate + CL(a-13:0/i-22:0/i-14:0/a-13:0); catalysed by Cardiolipin synthase (CRLS1)

## Linked pathways
Glycolysis via Dihydroxyacetone phosphate

## Proteins
Phosphatidate cytidylyltransferase 2 (CDS2, O95674); Cardiolipin synthase (CRLS1, Q9UJA2); CDP-diacylglycerol--glycerol-3-phosphate 3-phosphatidyltransferase, mitochondrial (PGS1, Q32NB8); Glycerol-3-phosphate acyltransferase 1, mitochondrial (GPAM, Q9HCL2); Glycerol-3-phosphate dehydrogenase [NAD(+)], cytoplasmic (GPD1, P21695); Phosphatidylglycerophosphatase and protein-tyrosine phosphatase 1 (PTPMT1, Q8WUK0); 1-acyl-sn-glycerol-3-phosphate acyltransferase epsilon (AGPAT5, Q9NUQ2)

## Metabolites
Anteisotridecanoyl-CoA; CDP-DG(a-13:0/i-22:0); CDP-DG(i-14:0/a-13:0); CL(a-13:0/i-22:0/i-14:0/a-13:0); Coenzyme A; Cytidine monophosphate; Cytidine triphosphate; Dihydroxyacetone phosphate; Glycerol 3-phosphate; Hydrogen Ion; Isodocosanoyl-CoA; LPA(a-13:0/0:0); NAD; NADH; PA(a-13:0/i-22:0); PG(a-13:0/i-22:0); PGP(a-13:0/i-22:0); Phosphate; Pyrophosphate; Water

## References
PMID 16678169, PMID 21173190, PMID 22409430, PMID 18238778, PMID 16460752, PMID 24549054, PMID 7772607, PMID 14702039, PMID 17974005